One subsystem of AGORA2 Klebsiella pneumoniae UHKPC57, a genome-scale metabolic model of Klebsiella pneumoniae UHKPC57, version 2.01: 3 reactions and 4 genes.
Reactions are grouped by the subsystem they have in other AGORA2 strains.

1. 2-Isopentenyl-diphosphate:ATP delta2-isopentenyltransferase
   ATP + Dimethylallyl diphosphate + H+ ⇌ Isopentenyladenosine-5-triphosphate + Diphosphate  (cytoplasm)
   Genes: WP_002918371.1 or HK60_RS15110

2. O-Acetyl-L-serine acetate-lyase (adding N6-substituted adenine)
   O-Acetyl-L-serine + trans-Zeatin ⇌ Acetate + H+ + Lupinate  (cytoplasm)
   Genes: WP_004180369.1 or WP_004214507.1

3. 2-Isopentenyl-diphosphate:ADP delta2-isopentenyltransferase
   ADP + Dimethylallyl diphosphate + H+ ⇌ Isopnetenyladenosine-5-diphosphate + Diphosphate  (cytoplasm)
   Genes: HK60_RS15110 or WP_002918371.1

Genes: WP_002918371.1, HK60_RS15110, WP_004180369.1, WP_004214507.1

Subsystem: Zeatin biosynthesis